bin28.fa_assembly.RAST.mdl (vicru93/Community-scale-metabolic-modelling-in-AD): Pentose phosphate pathway
Organism: an organism or community that the file does not name
4 reactions and 10 genes.
The model file names no subsystems; reactions are grouped by the subsystem or pathway that their identifiers have in BiGG, VMH, KEGG or MetaCyc, so a group may be only a fragment of its pathway.

1. 2-deoxy-D-ribose-5-phosphate acetaldehyde-lyase (D-glyceraldehyde-3-phosphate-forming), EC 4.1.2.4
   deoxyribose-5-phosphate <=> Acetaldehyde + Glyceraldehyde3-phosphate  (cytosol)
   Genes: bin28.fa_assembly.RAST.CDS.1143_mRNA and bin28.fa_assembly.RAST.CDS.1252 and bin28.fa_assembly.RAST.CDS.1143 and bin28.fa_assembly.RAST.CDS.1252_mRNA
   KEGG R01066; MetaNetX MNXR141859, MNXR97787

2. ATP:D-ribose 5-phosphotransferase, EC 2.7.1.15
   ATP + D-Ribose => ADP + H+ + ribose-5-phosphate  (cytosol)
   Rhea 13698, 13700; KEGG R01051; MetaNetX MNXR106804, MNXR140148

3. D-ribose-5-phosphate aldose-ketose-isomerase, EC 5.3.1.6
   ribose-5-phosphate <=> D-Ribulose5-phosphate  (cytosol)
   Genes: bin28.fa_assembly.RAST.CDS.1155_mRNA and bin28.fa_assembly.RAST.CDS.1155
   Rhea 14660; KEGG R01056; MetaNetX MNXR106809

4. ATP:D-ribose-5-phosphate diphosphotransferase, EC 2.7.6.1
   ATP + ribose-5-phosphate <=> AMP + H+ + PRPP  (cytosol)
   Genes: bin28.fa_assembly.RAST.CDS.1037_mRNA and bin28.fa_assembly.RAST.CDS.1036 and bin28.fa_assembly.RAST.CDS.1037 and bin28.fa_assembly.RAST.CDS.1036_mRNA
   Rhea 15612; KEGG R01049; MetaNetX MNXR106802